# De Novo Triacylglycerol Biosynthesis TG(i-20:0/i-19:0/10:0) (PW149636)

Organism: Mus musculus
Category: Metabolic
Propagated by homology from PW041466

## Summary
A triglyceride (TG, triacylglycerol, TAG, or triacylglyceride) is an ester derived from glycerol and three fatty acids. Triglycerides are the main constituents of body fat in humans and other animals, as well as vegetable fat. They are also present in the blood to enable the bidirectional transference of adipose fat and blood glucose from the liver, and are a major component of human skin oils. (Wikipedia) De novo biosynthesis of triglycerides is also known as the phosphatidic acid pathway, and it is mainly associated with the liver and adipose tissue. All membrane-localized enzymes are coloured dark green in the image. First, dihydroxyacetone phosphate (or glycerone phosphate) from glycolysis is used by the cytosolic enzyme glycerol-3-phosphate dehydrogenase [NAD(+)] to synthesize sn-glycerol 3-phosphate. Second, the mitochondrial outer membrane enzyme glycerol-3-phosphate acyltransferase esterifies an acyl-group to the sn-1 position of sn-glycerol 3-phosphate to form 1-acyl-sn-glycerol 3-phosphate (lysophosphatidic acid or LPA). The next three steps are localized to the endoplasmic reticulum membrane. The enzyme 1-acyl-sn-glycerol-3-phosphate acyltransferase converts LPA into phosphatidic acid (1,2-diacyl-sn-glycerol 3-phosphate) by esterifying an acyl-group to the sn-2 position of the glycerol backbone. Next, magnesium-dependent phosphatidate phosphatase catalyzes the conversion of phosphatidic acid into diacylglycerol. Last, the enzyme diacylglycerol O-acyltransferase synthesizes triacylglycerol from diacylglycerol and a fatty acyl-CoA.

## Reactions among these elements
1. Dihydroxyacetone phosphate + NADH => Glycerol 3-phosphate + NAD; enzyme: Glycerol-3-phosphate dehydrogenase [NAD(+)], cytoplasmic (Gpd1)
2. Isoeicosanoyl-CoA + Glycerol 3-phosphate => Coenzyme A + LysoPA(i-20:0/0:0); enzyme: Glycerol-3-phosphate acyltransferase (Gpam)
3. LysoPA(i-20:0/0:0) + Isononadecanoyl-CoA => Coenzyme A + PA(i-20:0/i-19:0); enzyme: 1-Acyl-sn-glycerol-3-phosphate acyltransferase
4. PA(i-20:0/i-19:0) + Water => DG(i-20:0/i-19:0/0:0) + Phosphate; enzyme: Phosphatidate phosphatase
5. DG(i-20:0/i-19:0/0:0) + Decanoyl-CoA => TG(i-20:0/i-19:0/10:0) + Coenzyme A; enzyme: Diacylglycerol O-acyltransferase

## Proteins
Glycerol-3-phosphate dehydrogenase [NAD(+)], cytoplasmic (Gpd1, P13707)

## Metabolites
Coenzyme A; Decanoyl-CoA; DG(i-20:0/i-19:0/0:0); Dihydroxyacetone phosphate; Glycerol 3-phosphate; Hydrogen Ion; Isoeicosanoyl-CoA; Isononadecanoyl-CoA; LysoPA(i-20:0/0:0); NAD; NADH; PA(i-20:0/i-19:0); Phosphate; TG(i-20:0/i-19:0/10:0); Water